One subsystem of Ochrobactrum_A_rhizosphaerae_MAG_03__testmultiplegenomes.RAST.fbamodel (TheMEMOLab/SalmonMicrobialGenomeAtlas_SMGA), a genome-scale metabolic model of an organism or community that the file does not name: 5 reactions and 15 genes.
The model file names no subsystems; reactions are grouped by the subsystem or pathway that their identifiers have in BiGG, VMH, KEGG or MetaCyc, so a group may be only a fragment of its pathway.

- NAD + Glycerol ⇌ NADH + H+ + Glycerone in the cytosol_0. glycerol NAD plus 2 oxidoreductase (EC 1.1.1.6), encoded by Ochrobactrum_A_rhizosphaerae_MAG_03__testmultiplegenomes.RAST.CDS.1195 or Ochrobactrum_A_rhizosphaerae_MAG_03__testmultiplegenomes.RAST.CDS.1208.
- ATP + Glycerone → ADP + H+ + Glycerone-phosphate in the cytosol_0. ATP:glycerone phosphotransferase (EC 2.7.1.29), encoded by Ochrobactrum_A_rhizosphaerae_MAG_03__testmultiplegenomes.RAST.CDS.739 or (Ochrobactrum_A_rhizosphaerae_MAG_03__testmultiplegenomes.RAST.CDS.3564 or Ochrobactrum_A_rhizosphaerae_MAG_03__testmultiplegenomes.RAST.CDS.1461 or Ochrobactrum_A_rhizosphaerae_MAG_03__testmultiplegenomes.RAST.CDS.1463) or (Ochrobactrum_A_rhizosphaerae_MAG_03__testmultiplegenomes.RAST.CDS.1460 or Ochrobactrum_A_rhizosphaerae_MAG_03__testmultiplegenomes.RAST.CDS.1462 or Ochrobactrum_A_rhizosphaerae_MAG_03__testmultiplegenomes.RAST.CDS.3565).
- ATP + Glycerol → ADP + H+ + Glycerol-3-phosphate in the cytosol_0. ATP:glycerol 3-phosphotransferase (EC 2.7.1.30), encoded by Ochrobactrum_A_rhizosphaerae_MAG_03__testmultiplegenomes.RAST.CDS.1520.
- NAD + Glycerol ⇌ NADH + H+ + D-Glyceraldehyde in the cytosol_0. Glycerol:NAD+ oxidoreductase (EC 1.1.1.-, 1.1.1.1, 1.1.1.21), encoded by Ochrobactrum_A_rhizosphaerae_MAG_03__testmultiplegenomes.RAST.CDS.456 or Ochrobactrum_A_rhizosphaerae_MAG_03__testmultiplegenomes.RAST.CDS.2607.
- H2O + NAD + D-Glyceraldehyde → NADH + 2 H+ + Glycerate in the cytosol_0. D-Glyceraldehyde:NAD+ oxidoreductase (EC 1.2.1.3), encoded by Ochrobactrum_A_rhizosphaerae_MAG_03__testmultiplegenomes.RAST.CDS.2608 or Ochrobactrum_A_rhizosphaerae_MAG_03__testmultiplegenomes.RAST.CDS.827 or Ochrobactrum_A_rhizosphaerae_MAG_03__testmultiplegenomes.RAST.CDS.382.

Genes: Ochrobactrum_A_rhizosphaerae_MAG_03__testmultiplegenomes.RAST.CDS.1195, Ochrobactrum_A_rhizosphaerae_MAG_03__testmultiplegenomes.RAST.CDS.1208, Ochrobactrum_A_rhizosphaerae_MAG_03__testmultiplegenomes.RAST.CDS.1520, Ochrobactrum_A_rhizosphaerae_MAG_03__testmultiplegenomes.RAST.CDS.456, Ochrobactrum_A_rhizosphaerae_MAG_03__testmultiplegenomes.RAST.CDS.2607, Ochrobactrum_A_rhizosphaerae_MAG_03__testmultiplegenomes.RAST.CDS.739, Ochrobactrum_A_rhizosphaerae_MAG_03__testmultiplegenomes.RAST.CDS.3564, Ochrobactrum_A_rhizosphaerae_MAG_03__testmultiplegenomes.RAST.CDS.1461, Ochrobactrum_A_rhizosphaerae_MAG_03__testmultiplegenomes.RAST.CDS.1463, Ochrobactrum_A_rhizosphaerae_MAG_03__testmultiplegenomes.RAST.CDS.1460, Ochrobactrum_A_rhizosphaerae_MAG_03__testmultiplegenomes.RAST.CDS.1462, Ochrobactrum_A_rhizosphaerae_MAG_03__testmultiplegenomes.RAST.CDS.3565, Ochrobactrum_A_rhizosphaerae_MAG_03__testmultiplegenomes.RAST.CDS.2608, Ochrobactrum_A_rhizosphaerae_MAG_03__testmultiplegenomes.RAST.CDS.827, Ochrobactrum_A_rhizosphaerae_MAG_03__testmultiplegenomes.RAST.CDS.382

Subsystem: Glycerolipid metabolism